One subsystem of AGORA 1.03 Corynebacterium propinquum DSM 44285, a genome-scale metabolic model of Corynebacterium propinquum DSM 44285: 10 reactions and 9 genes.

1. Lysine biosynthesis AAA pathway 2/AcetylCoA to Lysine
   N2-Acetyl-L-aminoadipyl-delta-phosphate + NADPH => N2-Acetyl-L-aminoadipate semialdehyde + NADP+ + phosphate  (cytosol)
   Genes: g.29586.CDS.1585

2. N-acetyl-L,L-diaminopimelate deacetylase, EC 3.5.1.47
   H2O + N6-Acetyl-LL-2,6-diaminoheptanedioate <=> LL-2,6-Diaminoheptanedioate + acetate  (cytosol)
   Genes: g.29586.CDS.1679 or g.29586.CDS.459 or g.29586.CDS.1638

3. L,L-diaminopimelate aminotransferase
   LL-2,6-Diaminoheptanedioate + 2-Oxoglutarate <=> L-glutamate(1-) + H2O + H+ + 2,3,4,5-Tetrahydrodipicolinate  (cytosol)

4. succinyldiaminopimelate transaminase, EC 2.6.1.17
   2-Oxoglutarate + N-Succinyl-LL-2,6-diaminoheptanedioate <=> L-glutamate(1-) + N-Succinyl-2-L-amino-6-oxoheptanedioate  (cytosol)
   Genes: g.29586.CDS.364

5. Dihydrodipicolinate reductase (NADPH), reversible
   2,3-Dihydrodipicolinate + H+ + NADPH <=> NADP+ + 2,3,4,5-Tetrahydrodipicolinate  (cytosol)

6. tetrahydrodipicolinate succinylase, EC 2.3.1.117
   H2O + Succinyl-CoA + 2,3,4,5-Tetrahydrodipicolinate => CoA + N-Succinyl-2-L-amino-6-oxoheptanedioate  (cytosol)
   Genes: g.29586.CDS.601 or g.29586.CDS.601

7. diaminopimelate epimerase, EC 5.1.1.7
   LL-2,6-Diaminoheptanedioate <=> meso-2,6-Diaminoheptanedioate  (cytosol)
   Genes: g.29586.CDS.288

8. diaminopimelate decarboxylase, EC 4.1.1.20
   meso-2,6-Diaminoheptanedioate + H+ => CO2 + L-lysinium(1+)  (cytosol)
   Genes: g.29586.CDS.456

9. L-2-Amino-6-oxopimelate conversion to 2,3,4,5-Tetrahydrodipicolinate (spontaneous)
   L-2-Amino-6-oxopimelate => H2O + H+ + 2,3,4,5-Tetrahydrodipicolinate  (cytosol)
   Genes: unknown gene

10. succinyl-diaminopimelate desuccinylase, EC 3.5.1.18
   H2O + N-Succinyl-LL-2,6-diaminoheptanedioate => LL-2,6-Diaminoheptanedioate + Succinate  (cytosol)
   Genes: g.29586.CDS.181

Subsystem: Lysine metabolism